A KEGG organism pathway
Organism: Novosphingobium sp. ES2-1 (Prokaryotes > Bacteria > Alphaproteobacteria > Novosphingobium)
Derived from the reference map by orthology, which does not show that the pathway is active here.
Only part of this genome's gene assignments is listed here.

Reaction sequence 1:
1) L-Aspartate => Iminoaspartate. L-Aspartate + Oxygen <=> Iminoaspartate + Hydrogen peroxide (R00481, EC 1.4.3.16). Catalysed by L-aspartate oxidase: nadB (IM701_14135).
2) Iminoaspartate => Quinolinate. Quinolinate + 2 H2O + Orthophosphate <=> Iminoaspartate + Glycerone phosphate (R04292, EC 2.5.1.72). Catalysed by quinolinate synthase: nadA (IM701_15045).
3) Quinolinate => Nicotinate D-ribonucleotide. Nicotinate D-ribonucleotide + Diphosphate + CO2 <=> Quinolinate + 5-Phospho-alpha-D-ribose 1-diphosphate (R03348, EC 2.4.2.19). Catalysed by nicotinate-nucleotide pyrophosphorylase (carboxylating): nadC (IM701_00325).
4) Nicotinate D-ribonucleotide <=> Deamino-NAD+. ATP + Nicotinate D-ribonucleotide <=> Diphosphate + Deamino-NAD+ (R03005, EC 2.7.7.1, 2.7.7.18). Catalysed by nicotinate-nucleotide adenylyltransferase: IM701_14895; bifunctional NMN adenylyltransferase/nudix hydrolase: IM701_18830.
5) Deamino-NAD+ => NAD+. ATP + Deamino-NAD+ + Ammonia <=> AMP + Diphosphate + NAD+ (R00189, EC 6.3.1.5). Catalysed by NAD+ synthase: IM701_03520.

Further reactions:
* Maleamate => Maleic acid. Maleic acid + Ammonia <=> Maleamate + H2O (R03540, EC 3.5.1.107). Catalysed by maleamate amidohydrolase: IM701_17520.
* Maleic acid <=> Fumarate (R01087, EC 5.2.1.1). Catalysed by maleate isomerase: IM701_17465.
* Succinate semialdehyde => Succinate. Succinate semialdehyde + NAD+ + H2O <=> Succinate + NADH + H+ (R00713, EC 1.2.1.16). Catalysed by succinate-semialdehyde dehydrogenase / glutarate-semialdehyde dehydrogenase: IM701_12490, IM701_16430, IM701_21070.
* Succinate semialdehyde => Succinate. Succinate semialdehyde + NADP+ + H2O <=> Succinate + NADPH + H+ (R00714, EC 1.2.1.16, 1.2.1.79). Catalysed by succinate-semialdehyde dehydrogenase / glutarate-semialdehyde dehydrogenase: IM701_12490, IM701_16430, IM701_21070.
* Nicotinate D-ribonucleotide => Nicotinate D-ribonucleoside. Nicotinate D-ribonucleotide + H2O <=> Nicotinate D-ribonucleoside + Orthophosphate (R03346, EC 3.1.3.5). Catalysed by 5'-nucleotidase: IM701_14325.
* Deamino-NAD+ => Nicotinate D-ribonucleotide. Deamino-NAD+ + H2O <=> AMP + Nicotinate D-ribonucleotide (R03004, EC 3.6.1.22, 3.6.1.9). Catalysed by NAD+ diphosphatase: nudC (IM701_03480); nucleoside triphosphate diphosphatase: mazG (IM701_07065).
* NAD+ => Nicotinamide D-ribonucleotide. NAD+ + H2O <=> AMP + Nicotinamide D-ribonucleotide (R00103, EC 3.6.1.22, 3.6.1.9). Catalysed by NAD+ diphosphatase: nudC; nucleoside triphosphate diphosphatase: mazG.
* Nicotinamide D-ribonucleotide <=> NAD+. ATP + Nicotinamide D-ribonucleotide <=> Diphosphate + NAD+ (R00137, EC 2.7.7.1, 2.7.7.18). Catalysed by nicotinate-nucleotide adenylyltransferase: IM701_14895; bifunctional NMN adenylyltransferase/nudix hydrolase: IM701_18830.
* NAD+ => NADP+. ATP + NAD+ <=> ADP + NADP+ (R00104, EC 2.7.1.23). Catalysed by NAD+ kinase: IM701_07775.
* NAD+ => Nicotinamide. NAD+ + Histone N6-acetyl-L-lysine + H2O <=> Nicotinamide + Histone-L-lysine + O-Acetyl-ADP-ribose + H+ (R10633, EC 2.3.1.286). Catalysed by NAD-dependent protein deacetylase/lipoamidase: IM701_14630.
* NAD+ => Nicotinamide. NAD+ + Protein N6-acetyl-L-lysine + H2O <=> Nicotinamide + Protein lysine + O-Acetyl-ADP-ribose + H+ (R10634, EC 2.3.1.286). Catalysed by NAD-dependent protein deacetylase/lipoamidase: IM701_14630.
* NAD+ <=> NADP+. NADPH + NAD+ + H+ <=> NADP+ + NADH + H+ (R13176, EC 7.1.1.1). Catalysed by proton-translocating NAD(P)+ transhydrogenase subunit alpha: IM701_08545, IM701_08550; proton-translocating NAD(P)+ transhydrogenase subunit beta: IM701_08540.
* Nicotinamide D-ribonucleotide <=> Nicotinamide. Nicotinamide D-ribonucleotide + Diphosphate <=> Nicotinamide + 5-Phospho-alpha-D-ribose 1-diphosphate (R01271, EC 2.4.2.12). Catalysed by nicotinamide phosphoribosyltransferase: IM701_18835.
* Nicotinamide D-ribonucleotide => Nicotinate D-ribonucleotide. Nicotinamide D-ribonucleotide + H2O <=> Nicotinate D-ribonucleotide + Ammonia (R02322, EC 3.5.1.42). Catalysed by nicotinamide-nucleotide amidase: IM701_02530, IM701_07015, IM701_09085.
* Nicotinamide D-ribonucleotide => Nicotinamide-beta-riboside. Nicotinamide D-ribonucleotide + H2O <=> Nicotinamide-beta-riboside + Orthophosphate (R02323, EC 3.1.3.5). Catalysed by 5'-nucleotidase: IM701_14325.

This pathway is Nicotinate and nicotinamide metabolism - Novosphingobium sp. ES2-1.
KEGG pathway novo00760
Class: Metabolism > Metabolism of cofactors and vitamins

Modules complete in this genome:
* NAD biosynthesis, aspartate => quinolinate => NAD (M00115)
